One subsystem of Psychrobacter_sp_S18_bc14_testmultiplegenomes (TheMEMOLab/SalmonMicrobialGenomeAtlas_SMGA), a genome-scale metabolic model of an organism or community that the file does not name: 5 reactions and 12 genes.
The model file names no subsystems; reactions are grouped by the subsystem or pathway that their identifiers have in BiGG, VMH, KEGG or MetaCyc, so a group may be only a fragment of its pathway.

- H+ + Bicarbonate <-> H2O + CO2 in the cytosol. carbonate hydro lyase carbon dioxide forming (EC 4.2.1.1), encoded by Psychrobacter_sp._S18_bc14__testmultiplegenomes.RAST.CDS.2727 or Psychrobacter_sp._S18_bc14__testmultiplegenomes.RAST.CDS.662.
- 5 H+ + 3 NADH + Nitrite -> 2 H2O + Ammonium + 3 NAD+ in the cytosol. NIRBD RXNc (EC 1.6.6.-, 1.7.1.15, 1.7.1.4), encoded by (Psychrobacter_sp._S18_bc14__testmultiplegenomes.RAST.CDS.673 or Psychrobacter_sp._S18_bc14__testmultiplegenomes.RAST.CDS.671 or Psychrobacter_sp._S18_bc14__testmultiplegenomes.RAST.CDS.667 or Psychrobacter_sp._S18_bc14__testmultiplegenomes.RAST.CDS.674 or Psychrobacter_sp._S18_bc14__testmultiplegenomes.RAST.CDS.672) and Psychrobacter_sp._S18_bc14__testmultiplegenomes.RAST.CDS.675 and (Psychrobacter_sp._S18_bc14__testmultiplegenomes.RAST.CDS.666 or Psychrobacter_sp._S18_bc14__testmultiplegenomes.RAST.CDS.665 or Psychrobacter_sp._S18_bc14__testmultiplegenomes.RAST.CDS.3310).
- 5 H+ + 3 NADPH + Nitrite -> 2 H2O + Ammonium + 3 NADP+ in the cytosol. Nitrite reductase NADPH (EC 1.7.1.4), encoded by Psychrobacter_sp._S18_bc14__testmultiplegenomes.RAST.CDS.675 or (Psychrobacter_sp._S18_bc14__testmultiplegenomes.RAST.CDS.667 or Psychrobacter_sp._S18_bc14__testmultiplegenomes.RAST.CDS.671 or Psychrobacter_sp._S18_bc14__testmultiplegenomes.RAST.CDS.672 or Psychrobacter_sp._S18_bc14__testmultiplegenomes.RAST.CDS.674 or Psychrobacter_sp._S18_bc14__testmultiplegenomes.RAST.CDS.673).
- H+ + Bicarbonate + Cyanate <-> CO2 + cbmt in the cytosol. Cyanate C N lyase (EC 4.2.1.104), encoded by Psychrobacter_sp._S18_bc14__testmultiplegenomes.RAST.CDS.661.
- 2 H+ + cbmt -> CO2 + Ammonium in the cytosol. carbamate hydro lyase (EC 3.5.1.110, 4.2.1.104), encoded by unknown gene.

Genes: Psychrobacter_sp._S18_bc14__testmultiplegenomes.RAST.CDS.2727, Psychrobacter_sp._S18_bc14__testmultiplegenomes.RAST.CDS.662, Psychrobacter_sp._S18_bc14__testmultiplegenomes.RAST.CDS.673, Psychrobacter_sp._S18_bc14__testmultiplegenomes.RAST.CDS.671, Psychrobacter_sp._S18_bc14__testmultiplegenomes.RAST.CDS.667, Psychrobacter_sp._S18_bc14__testmultiplegenomes.RAST.CDS.674, Psychrobacter_sp._S18_bc14__testmultiplegenomes.RAST.CDS.672, Psychrobacter_sp._S18_bc14__testmultiplegenomes.RAST.CDS.675, Psychrobacter_sp._S18_bc14__testmultiplegenomes.RAST.CDS.666, Psychrobacter_sp._S18_bc14__testmultiplegenomes.RAST.CDS.665, Psychrobacter_sp._S18_bc14__testmultiplegenomes.RAST.CDS.3310, Psychrobacter_sp._S18_bc14__testmultiplegenomes.RAST.CDS.661

Subsystem: Nitrogen metabolism